bin52_SPAdes_re-assembly_contigs.fa_assembly.RAST.mdl (vicru93/Community-scale-metabolic-modelling-in-AD): Histidine metabolism
Organism: an organism or community that the file does not name
14 reactions and 12 genes.
The model file names no subsystems; reactions are grouped by the subsystem or pathway that their identifiers have in BiGG, VMH, KEGG or MetaCyc, so a group may be only a fragment of its pathway.

reaction | equation | compartment | EC | gene rule | PMID
4-imidazolone-5-propanoate amidohydrolase | H2O + H+ + 4-Imidazolone-5-propanoate -> N-Formimino-L-glutamate | cytosol | 3.5.2.7 | bin52_SPAdes_re-assembly_contigs.fa_assembly.RAST.CDS.1727 and bin52_SPAdes_re-assembly_contigs.fa_assembly.RAST.CDS.1727_mRNA | -
5-Formiminotetrahydrofolate:L-glutamate N-formiminotransferase | L-Glutamate + 5-Formiminotetrahydrofolate <-> Tetrahydrofolate + N-Formimino-L-glutamate | cytosol | 2.1.2.5 | (bin52_SPAdes_re-assembly_contigs.fa_assembly.RAST.CDS.1728 and bin52_SPAdes_re-assembly_contigs.fa_assembly.RAST.CDS.1591) or (bin52_SPAdes_re-assembly_contigs.fa_assembly.RAST.CDS.1728 and bin52_SPAdes_re-assembly_contigs.fa_assembly.RAST.CDS.1591) | -
4,5-Dihydro-4-oxo-5-imidazolepropanoate hydro-lyase | H+ + 4-Imidazolone-5-propanoate <-> H2O + Urocanate | cytosol | 4.2.1.49 | bin52_SPAdes_re-assembly_contigs.fa_assembly.RAST.CDS.626 and bin52_SPAdes_re-assembly_contigs.fa_assembly.RAST.CDS.626_mRNA | -
1-(5-phospho-D-ribosyl)-ATP:diphosphate phospho-alpha-D-ribosyl-transferase | ATP + PRPP -> Phosphoribosyl-ATP + PPi + H+ | cytosol | 2.4.2.17 | - | -
Phosphoribosyl-ATP pyrophosphohydrolase | H2O + Phosphoribosyl-ATP -> PPi + 2 H+ + Phosphoribosyl-AMP | cytosol | 3.6.1.31 | - | -
1-(5-phospho-D-ribosyl)-AMP 1,6-hydrolase | Phosphoribosyl-AMP + H2O -> phosphoribosylformiminoaicar-phosphate | cytosol | 3.5.4.19 | - | -
N-(5'-Phospho-D-ribosylformimino)-5-amino-1- (5''-phospho-D-ribosyl)-4-imidazolecarboxamide ketol-isomerase | H+ + phosphoribosylformiminoaicar-phosphate -> phosphoribulosylformimino-AICAR-phosphate | cytosol | 5.3.1.16 | - | -
Imidazole-glycerol-3-phosphate synthase | L-Glutamine + phosphoribulosylformimino-AICAR-phosphate -> D-erythro-imidazol-glycerol-phosphate + L-Glutamate + 2 H+ + AICAR | cytosol | 4.1.3.-, 2.4.2.-, 4.3.2.10 | - | -
5-Amino-2-oxopentanoate:2-oxoglutarate aminotransferase | imidazole acetol-phosphate + L-Glutamate -> 2-Oxoglutarate + L-histidinol-phosphate | cytosol | 2.6.1.9 | - | -
L-Histidinol-phosphate phosphohydrolase | H2O + L-histidinol-phosphate -> Phosphate + L-Histidinol | cytosol | 3.1.3.15 | bin52_SPAdes_re-assembly_contigs.fa_assembly.RAST.CDS.1593 and bin52_SPAdes_re-assembly_contigs.fa_assembly.RAST.CDS.1593_mRNA | -
L-Histidinol:NAD+ oxidoreductase | NAD + L-Histidinol -> L-Histidinal + NADH + H+ | cytosol | 1.1.1.23 | - | -
L-Histidinal:NAD+ oxidoreductase | H2O + NAD + L-Histidinal -> NADH + 2 H+ + L-Histidine | cytosol | 1.1.1.23 | - | -
L-histidine ammonia-lyase (urocanate-forming) | L-Histidine -> NH3 + Urocanate | cytosol | 4.3.1.3 | bin52_SPAdes_re-assembly_contigs.fa_assembly.RAST.CDS.1262_mRNA and bin52_SPAdes_re-assembly_contigs.fa_assembly.RAST.CDS.1590_mRNA and bin52_SPAdes_re-assembly_contigs.fa_assembly.RAST.CDS.1590 and bin52_SPAdes_re-assembly_contigs.fa_assembly.RAST.CDS.1262 | -
D-erythro-1-(Imidazol-4-yl)glycerol 3-phosphate hydro-lyase | D-erythro-imidazol-glycerol-phosphate -> H2O + imidazole acetol-phosphate | cytosol | 4.2.1.19 | - | -

Genes: bin52_SPAdes_re-assembly_contigs.fa_assembly.RAST.CDS.1262_mRNA, bin52_SPAdes_re-assembly_contigs.fa_assembly.RAST.CDS.1590_mRNA, bin52_SPAdes_re-assembly_contigs.fa_assembly.RAST.CDS.1590, bin52_SPAdes_re-assembly_contigs.fa_assembly.RAST.CDS.1262, bin52_SPAdes_re-assembly_contigs.fa_assembly.RAST.CDS.1593, bin52_SPAdes_re-assembly_contigs.fa_assembly.RAST.CDS.1593_mRNA, bin52_SPAdes_re-assembly_contigs.fa_assembly.RAST.CDS.1727, bin52_SPAdes_re-assembly_contigs.fa_assembly.RAST.CDS.1727_mRNA, bin52_SPAdes_re-assembly_contigs.fa_assembly.RAST.CDS.626, bin52_SPAdes_re-assembly_contigs.fa_assembly.RAST.CDS.626_mRNA, bin52_SPAdes_re-assembly_contigs.fa_assembly.RAST.CDS.1728, bin52_SPAdes_re-assembly_contigs.fa_assembly.RAST.CDS.1591